A KEGG organism pathway
Organism: Winmispira thermophila DSM 6578 (Prokaryotes > Bacteria > Spirochaetota > Winmispira)
Genes are placed on KEGG's reference pathway by orthology. The organism may not use every step.

## Genes
- Spith_1530: glycoside hydrolase family 30 [K01201; EC 3.2.1.45]
- Spith_0246: Glycoside hydrolase, family 20, catalytic core [K12373; EC 3.2.1.52]
- Spith_0233: glycoside hydrolase family 2 sugar binding protein [K01192; EC 3.2.1.25]

Name of this pathway: Lysosome - Winmispira thermophila DSM 6578
KEGG pathway stq04142
Class: Cellular Processes > Transport and catabolism

Lysosomes are membrane-delimited organelles in animal cells serving as the cell's main digestive compartment to which all sorts of macromolecules are delivered for degradation. They contain more than 40 hydrolases in an acidic environment (pH of about 5). After synthesis in the ER, lysosomal enzymes are decorated with mannose-6-phosphate residues, which are recognized by mannose-6-phosphate receptors in the trans-Golgi network. They are packaged into clathrin-coated vesicles and are transported to late endosomes. Substances for digestion are acquired by the lysosomes via a series of processes including endocytosis, phagocytosis, and autophagy.
